Path2Models BMID000000140756: Folate biosynthesis
Organism: Bacteriovorax marinus (strain ATCC BAA-682 / DSM 15412 / SJ)
22 reactions and 20 genes.
The model assigns no subsystems; reactions are grouped by the KEGG pathway of their KEGG reaction, so a group may be only a fragment of its pathway. Arrows are two-way because the pipeline did not curate directions.

reaction | equation | compartment | EC | gene rule | PMID
MNXR14999_i: dihydrofolate:NAD+ oxidoreductase | H(+) + NADH(2-) + folate <=> dihydrofolate(2-) + NAD(+) | intracellular | 1.5.1.3 | BMS_1684 | -
MNXR14705_i: 5,6,7,8-tetrahydrofolate:NAD+ oxidoreductase | H(+) + NADH(2-) + dihydrofolate(2-) <=> (6S)-5,6,7,8-tetrahydrofolate + NAD(+) | intracellular | 1.5.1.3 | BMS_1684 | -
MNXR14706_i: 5,6,7,8-tetrahydrofolate:NAD+ oxidoreductase | 2 H(+) + 2 NADH(2-) + folate <=> (6S)-5,6,7,8-tetrahydrofolate + 2 NAD(+) | intracellular | 1.5.1.3 | BMS_1684 | -
MNXR1561_i: 5,6,7,8-tetrahydrofolate:NADP+ oxidoreductase | H(+) + dihydrofolate(2-) + NADPH <=> NADP(+) + (6S)-5,6,7,8-tetrahydrofolate | intracellular | 1.5.1.3 | BMS_1684 or MetaCyc_GJBX_1600_MONOMER | -
MNXR2269_i: dihydrofolate:NADP+ oxidoreductase | H(+) + NADPH + folate <=> dihydrofolate(2-) + NADP(+) | intracellular | 1.5.1.3 | BMS_1684 | -
MNXR32670_i: 7,8-dihydropteroate:L-glutamate ligase (ADP-forming) | H(+) + dihydrofolate(2-) + ADP + phosphate <=> ATP + L-glutamate + 7,8-dihydropteroate | intracellular | 6.3.2.12, 6.3.2.17 | BMS_1883 | -
MNXR55231_i: 2-amino-4-hydroxy-6-hydroxymethyl-7,8-dihydropteridine-diphosphate:4-aminobenzoate 2-amino-4-hydroxydihydropteridine-6-methenyltransferase | 2-Amino-4-hydroxy-6-hydroxymethyl-7,8-dihydropteridine diphosphate + 4-aminobenzoate <=> diphosphate(3-) + 7,8-dihydropteroate | intracellular | 2.5.1.15 | BMS_1778 or MetaCyc_GJBX_1680_MONOMER | -
MNXR1587_i: 2-amino-4-hydroxy-6-hydroxymethyl-7,8-dihydropteridine:4-aminobenzoate 2-amino-4-hydroxydihydropteridine-6-methenyltransferase | H2O + 7,8-dihydropteroate <=> 4-aminobenzoate + 2-amino-6-(hydroxymethyl)-7,8-dihydropteridin-4-ol | intracellular | 2.5.1.15 | BMS_1778 | -
MNXR55638_i: ATP:2-amino-4-hydroxy-6-hydroxymethyl-7,8-dihydropteridine 6'-pyrophosphotransferase | H(+) + 2-Amino-4-hydroxy-6-hydroxymethyl-7,8-dihydropteridine diphosphate + AMP <=> ATP + 2-amino-6-(hydroxymethyl)-7,8-dihydropteridin-4-ol | intracellular | 2.7.6.3 | BMS_3395 or MetaCyc_GJBX_3237_MONOMER | -
MNXR467_i: 4-amino-4-deoxychorismate pyruvate-lyase | H(+) + pyruvate + 4-aminobenzoate <=> 4-amino-4-deoxychorismate(1-) | intracellular | 4.1.3.38 | MetaCyc_GJBX_2176_MONOMER | -
MNXR30623_i: chorismate:L-glutamine aminotransferase | chorismate(2-) + L-glutamine zwitterion <=> 4-amino-4-deoxychorismate(1-) + L-glutamate | intracellular | 2.6.1.85 | BMS_2709 or MetaCyc_GJBX_2470_MONOMER or MetaCyc_GJBX_2573_MONOMER | -
MNXR36005_i: Tetrahydrofolyl-[Glu](n):L-glutamate gamma-ligase (ADP-forming) | Tetrahydrofolyl-[Glu](n) + ATP + L-glutamate <=> Tetrahydrofolyl-[Glu](n) + ADP + phosphate | intracellular | 6.3.2.17 | BMS_1883 | -
MNXR55940_i: Tetrahydrofolate:L-glutamate gamma-ligase (ADP-forming) | ATP + (6S)-5,6,7,8-tetrahydrofolate + L-glutamate <=> a tetrahydrofolate-glutamate + ADP + phosphate | intracellular | 6.3.2.17 | BMS_1883 | -
MNXR61132_i: GTP 8,9-lyase (cyclic pyranopterin monophosphate-forming) | H2O + GTP <=> diphosphate(3-) + cyclic pyranopterin monophosphate hydrate | intracellular | 4.1.99.18 | BMS_1165 or BMS_1166 | -
MNXR61133_i: R09395 | cyclic pyranopterin monophosphate hydrate + 2 a sulfur acceptor <=> Molybdopterin | intracellular | - | BMS_1167 | -
MNXR14707_i: 5,6,7,8-tetrahydrofolate:NADP+ oxidoreductase | 2 H(+) + 2 NADPH + folate <=> 2 NADP(+) + (6S)-5,6,7,8-tetrahydrofolate | intracellular | 1.5.1.3 | BMS_1684 | -
MNXR8748_i: 7-aminomethyl-7-carbaguanine:NADP+ oxidoreductase | 3 H(+) + 7-cyano-7-deazaguanine + 2 NADPH <=> 7-ammoniomethyl-7-deazaguanine + 2 NADP(+) | intracellular | 1.7.1.13 | BMS_2143 or MetaCyc_GJBX_2030_MONOMER | -
MNXR19155_i: 7-carboxy-7-carbaguanine:ammonia ligase (ADP-forming) | H(+) + H2O + 7-cyano-7-deazaguanine + ADP + phosphate <=> NH4(+) + ATP + 7-carboxy-7-deazaguanine | intracellular | 6.3.4.20 | BMS_2513 | -
MNXR61298_i: 6-carboxy-5,6,7,8-tetrahydropterin ammonia-lyase | H(+) + 6-carboxy-5,6,7,8-tetrahydropterin <=> NH4(+) + 7-carboxy-7-deazaguanine | intracellular | 4.3.99.3 | BMS_2203 | -
MNXR603_i: 2-Amino-4-hydroxy-6-(erythro-1,2,3-trihydroxypropyl) dihydropteridine triphosphate phosphohydrolase (alkaline optimum) | 3 H2O + 7,8-dihydroneopterin 3'-triphosphate(4-) <=> 2 H(+) + 3 phosphate + 7,8-dihydroneopterin | intracellular | 3.1.3.1 | BMS_1913 | -
MNXR4511_i: 2-amino-4-hydroxy-6-(erythro-1,2,3-trihydroxypropyl) dihydropteridine triphosphate lyase | H(+) + triphosphate(4-) + 6-pyruvoyl-5,6,7,8-tetrahydropterin <=> H(+) + 7,8-dihydroneopterin 3'-triphosphate(4-) | intracellular | 4.2.3.12 | BMS_2613 | -
MNXR19140_i: 7,8-dihydroneopterin 3'-triphosphate acetaldehyde-lyase (6-carboxy-5,6,7,8-tetrahydropterin and triphosphate-forming) | H(+) + H2O + 7,8-dihydroneopterin 3'-triphosphate(4-) <=> 2 H(+) + 6-carboxy-5,6,7,8-tetrahydropterin + triphosphate(4-) + acetaldehyde | intracellular | 4.1.2.50 | BMS_2613 | -

Genes: BMS_1684, MetaCyc_GJBX_1600_MONOMER, BMS_2709, MetaCyc_GJBX_2470_MONOMER, MetaCyc_GJBX_2573_MONOMER, BMS_1883, BMS_1778, MetaCyc_GJBX_1680_MONOMER, BMS_3395, MetaCyc_GJBX_3237_MONOMER, BMS_1913, BMS_2613, BMS_1165, BMS_1166, BMS_1167, BMS_2203, BMS_2513, BMS_2143, MetaCyc_GJBX_2030_MONOMER, MetaCyc_GJBX_2176_MONOMER